AGORA2 Staphylococcus aureus M0892: ROS detoxification
Organism: Staphylococcus aureus M0892
3 reactions and 8 genes.

reaction | equation | compartment | EC | gene rule | PMID
Superoxide Dismutase | 2 H+ + 2 superoxide → Hydrogen peroxide + O2 | cytosol | 1.15.1.1 | (B468_RS04470 or B468_RS11615) or (B468_RS04470 or B468_RS11615) | -
hydrogen peroxide reductase (thioredoxin) | Hydrogen peroxide + Reduced thioredoxin → 2 H2O + Oxidized thioredoxin | cytosol | 1.11.1.7 | B468_RS16520 or B468_RS13655 or B468_RS07775 or B468_RS09600 or B468_RS07745 | -
Hydrogen-Peroxide:Hydrogen-Peroxide Oxidoreductase Ec:1.11.1.6 | 2 Hydrogen peroxide → 2 H2O + O2 | cytosol | 1.11.1.6 | B468_RS10560 | -

Genes: B468_RS04470, B468_RS11615, B468_RS16520, B468_RS13655, B468_RS07775, B468_RS09600, B468_RS07745, B468_RS10560